Aminobenzoate degradation in Campylobacter rectus
Subsystem of 203.100 (emmamglass/Bacterial_Pathogens_GENRE_Database), a genome-scale metabolic model of Campylobacter rectus. It holds 4 reactions and 4 genes.
The model file names no subsystems; reactions are grouped by the subsystem or pathway that their identifiers have in BiGG, VMH, KEGG or MetaCyc, so a group may be only a fragment of its pathway.
The model names genes by KEGG entries, such as cju:C8J_0719. These are probably homologs, not this organism's own genes.

1. 4-Hydroxybenzoate Carboxy-Lyase (Phenol-Forming), EC 4.1.1.61
   4-Hydroxybenzoate + H+ -> Phenol + CO2  (cytosol)
   Genes: cju:C8J_0719

2. vanillin:NAD oxidoreductase, EC 1.2.1.67
   Vanillin + H2O + NAD <-> Vanillate + NADH + 2 H+  (cytosol)
   Genes: pstg:E8M01_18255

3. Acylamide aminohydrolase, EC 3.5.1.4
   Benzamide + H2O -> NH3 + Benzoate  (cytosol)
   Genes: lagg:B0E33_10030

4. Nitrile aminohydrolase, EC 3.5.5.1
   Cyanobenzene + 2 H2O <-> NH3 + Benzoate  (cytosol)
   Genes: ccv:CCV52592_0982

Genes: cju:C8J_0719, pstg:E8M01_18255, lagg:B0E33_10030, ccv:CCV52592_0982